# Pentose phosphate pathway - Bifidobacterium longum subsp. infantis 157F
KEGG pathway blf00030
Organism: Bifidobacterium longum subsp. infantis 157F (Prokaryotes > Bacteria > Actinomycetota > Bifidobacterium)
Genes are placed on KEGG's reference pathway by orthology. The organism may not use every step.
Class: Metabolism > Carbohydrate metabolism

The pentose phosphate pathway is a process of glucose turnover that produces NADPH as reducing equivalents and pentoses as essential parts of nucleotides. There are two different phases in the pathway. One is irreversible oxidative phase in which glucose-6P is converted to ribulose-5P by oxidative decarboxylation, and NADPH is generated. The other is reversible non-oxidative phase in which phosphorylated sugars are interconverted to generate xylulose-5P, ribulose-5P, and ribose-5P. Phosphoribosyl pyrophosphate (PRPP) formed from ribose-5P is an activated compound used in the biosynthesis of histidine and purine/pyrimidine nucleotides. This pathway map also shows the Entner-Doudoroff pathway where 6-P-gluconate is dehydrated and then cleaved into pyruvate and glyceraldehyde-3P.

## Pentose phosphate pathway (Pentose phosphate cycle) (module M00004, complete in this genome)
(1) beta-D-Glucose 6-phosphate => D-Glucono-1,5-lactone 6-phosphate. beta-D-Glucose 6-phosphate + NADP+ <=> D-Glucono-1,5-lactone 6-phosphate + NADPH + H+ (R02736, EC 1.1.1.363, 1.1.1.49). Catalysed by glucose-6-phosphate 1-dehydrogenase: BLIF_0174. Alternatively: beta-D-Glucose 6-phosphate + NAD+ <=> D-Glucono-1,5-lactone 6-phosphate + NADH + H+ (R10907, EC 1.1.1.363). Catalysed by glucose-6-phosphate 1-dehydrogenase: BLIF_0174.
(2) D-Glucono-1,5-lactone 6-phosphate => 6-Phospho-D-gluconate. D-Glucono-1,5-lactone 6-phosphate + H2O <=> 6-Phospho-D-gluconate (R02035, EC 3.1.1.31). Catalysed by 6-phosphogluconolactonase: BLIF_0172.
(3) 6-Phospho-D-gluconate => D-Ribulose 5-phosphate. 6-Phospho-D-gluconate + NADP+ <=> D-Ribulose 5-phosphate + CO2 + NADPH + H+ (R01528, EC 1.1.1.44). Catalysed by 6-phosphogluconate dehydrogenase: BLIF_0171. Alternatively: 6-Phospho-D-gluconate + NAD+ <=> D-Ribulose 5-phosphate + CO2 + NADH + H+ (R10221, EC 1.1.1.343). Catalysed by 6-phosphogluconate dehydrogenase: BLIF_0171.
(4) D-Ribulose 5-phosphate <=> D-Xylulose 5-phosphate (R01529, EC 5.1.3.1). Catalysed by ribulose-phosphate 3-epimerase: BLIF_0995.
(5) From the product of step 3: D-Ribulose 5-phosphate <=> D-Ribose 5-phosphate. D-Ribose 5-phosphate <=> D-Ribulose 5-phosphate (R01056, EC 5.3.1.6). Catalysed by ribose 5-phosphate isomerase A: BLIF_1708.
(6) D-Ribose 5-phosphate + D-Xylulose 5-phosphate <=> Sedoheptulose 7-phosphate + D-Glyceraldehyde 3-phosphate. Sedoheptulose 7-phosphate + D-Glyceraldehyde 3-phosphate <=> D-Ribose 5-phosphate + D-Xylulose 5-phosphate (R01641, EC 2.2.1.1). Catalysed by transketolase: BLIF_1086.
(7) Sedoheptulose 7-phosphate + D-Glyceraldehyde 3-phosphate <=> D-Erythrose 4-phosphate + D-Fructose 6-phosphate (R08575, EC 2.2.1.2). Catalysed by transaldolase: BLIF_1087.
(8) D-Erythrose 4-phosphate + D-Xylulose 5-phosphate <=> D-Fructose 6-phosphate + D-Glyceraldehyde 3-phosphate. D-Fructose 6-phosphate + D-Glyceraldehyde 3-phosphate <=> D-Erythrose 4-phosphate + D-Xylulose 5-phosphate (R01067, EC 2.2.1.1). Catalysed by transketolase: BLIF_1086.
(9) D-Fructose 6-phosphate <=> alpha-D-Glucose 6-phosphate. alpha-D-Glucose 6-phosphate <=> D-Fructose 6-phosphate (R13199, EC 5.3.1.9). Catalysed by glucose-6-phosphate isomerase: BLIF_0328.
(10) alpha-D-Glucose 6-phosphate <=> beta-D-Glucose 6-phosphate (R02739, EC 5.3.1.9). Catalysed by glucose-6-phosphate isomerase: BLIF_0328.

## Further reactions
  D-Fructose 1,6-bisphosphate <=> D-Glyceraldehyde 3-phosphate. D-Fructose 1,6-bisphosphate <=> Glycerone phosphate + D-Glyceraldehyde 3-phosphate (R01068, EC 4.1.2.13). Catalysed by fructose-bisphosphate aldolase, class II: BLIF_0080.
  D-Ribose 5-phosphate <=> 5-Phospho-alpha-D-ribose 1-diphosphate. ATP + D-Ribose 5-phosphate <=> AMP + 5-Phospho-alpha-D-ribose 1-diphosphate (R01049, EC 2.7.6.1). Catalysed by ribose-phosphate pyrophosphokinase: BLIF_0196, BLIF_0669.
  D-Xylulose 5-phosphate => D-Glyceraldehyde 3-phosphate. D-Xylulose 5-phosphate + Orthophosphate <=> Acetyl phosphate + D-Glyceraldehyde 3-phosphate + H2O (R01621, EC 4.1.2.9). Catalysed by xylulose-5-phosphate/fructose-6-phosphate phosphoketolase: BLIF_0688.
  alpha-D-Glucose 6-phosphate <=> beta-D-Fructose 6-phosphate (R02740, EC 5.3.1.9). Catalysed by glucose-6-phosphate isomerase: BLIF_0328.
  D-Gluconic acid => 6-Phospho-D-gluconate. ATP + D-Gluconic acid <=> ADP + 6-Phospho-D-gluconate (R01737, EC 2.7.1.12). Catalysed by gluconokinase: BLIF_0020.
  D-Ribose <=> D-Ribose 5-phosphate. ATP + D-Ribose <=> ADP + D-Ribose 5-phosphate (R01051, EC 2.7.1.15). Catalysed by ribokinase: BLIF_1211, BLIF_1536, BLIF_1546.
  alpha-D-Ribose 1-phosphate <=> D-Ribose 5-phosphate (R01057, EC 5.4.2.2). Catalysed by phosphoglucomutase: BLIF_1702.
  Deoxyribose <=> 2-Deoxy-D-ribose 5-phosphate. 2-Deoxy-D-ribose 5-phosphate + ADP <=> Deoxyribose + ATP (R02750, EC 2.7.1.15). Catalysed by ribokinase: BLIF_1211, BLIF_1536, BLIF_1546.

## Compounds on the reference map, across all species
Pyruvate; D-Glucose; D-Fructose 6-phosphate; D-Ribose 5-phosphate; D-Glyceraldehyde 3-phosphate; 5-Phospho-alpha-D-ribose 1-diphosphate; D-Ribose; 3-Phospho-D-glycerate; D-Glucono-1,5-lactone; D-Ribulose 5-phosphate; 2-Dehydro-3-deoxy-D-gluconate; beta-D-Glucose; D-Xylulose 5-phosphate; D-Gluconic acid; D-Glycerate; D-Erythrose 4-phosphate; 6-Phospho-D-gluconate; D-Fructose 1,6-bisphosphate; D-Glyceraldehyde; alpha-D-Ribose 1-phosphate; 2-Phospho-D-glycerate; alpha-D-Glucose 6-phosphate; 2-Deoxy-D-ribose 1-phosphate; 2-Deoxy-D-ribose 5-phosphate; D-Ribose 1,5-bisphosphate; beta-D-Glucose 6-phosphate; D-Ribulose 1,5-bisphosphate; 6-Phospho-2-dehydro-D-gluconate; D-Glucono-1,5-lactone 6-phosphate; Deoxyribose; Sedoheptulose; 2-Amino-2-deoxy-D-gluconate; 2-Dehydro-3-deoxy-6-phospho-D-gluconate; Sedoheptulose 7-phosphate; D-arabino-Hex-3-ulose 6-phosphate; 2-Keto-D-gluconic acid; D-Glucosaminate-6-phosphate

## Modules complete in this genome
  Pentose phosphate pathway (Pentose phosphate cycle) (M00004)
  PRPP biosynthesis, ribose-5P => PRPP (M00005)
  Pentose phosphate pathway, oxidative phase, glucose-6P => ribulose-5P (M00006)
  Pentose phosphate pathway, non-oxidative phase, fructose-6P => ribose-5P (M00007)

## Related pathways
  Glycolysis / Gluconeogenesis; Pentose and glucuronate interconversions; Galactose metabolism; Purine metabolism; Pyrimidine metabolism; Histidine metabolism; Glyoxylate and dicarboxylate metabolism; Vitamin B6 metabolism
